output_orthofinder_from_UTI89 (PaulineGHG/aucomana): fucose degradation
Organism: an organism or community that the file does not name
3 reactions and 4 genes.

- α-L-fucopyranose <=> L-fuculose in the cytosol. L-fucose isomerase, encoded by ECIAI1_2912.
- L-fuculose + ATP => H+ + L-fuculose 1-phosphate + ADP in the cytosol. L-fuculokinase, encoded by ECIAI1_2913.
- L-fuculose 1-phosphate => glycerone phosphate + (S)-lactaldehyde in the cytosol. hypothetical aldolase class II protein YgbL, encoded by (ECIAI1_2910) or (ECIAI1_2833).